# Cardiolipin Biosynthesis CL(i-12:0/a-25:0/a-17:0/i-12:0)[rac] (SMP0426084)

Organism: Mus musculus
Category: Metabolite Pathway / Metabolic

## Description
Cardiolipin (CL) is an important component of the inner mitochondrial membrane where it constitutes about 20% of the total lipid composition. It is essential for the optimal function of numerous enzymes that are involved in mitochondrial energy metabolism (Wikipedia). Cardiolipin biosynthesis occurs mainly in the mitochondria, but there also exists an alternative synthesis route for CDP-diacylglycerol that takes place in the endoplasmic reticulum. This second route may supplement this pathway. All membrane-localized enzymes are coloured dark green in the image. First, dihydroxyacetone phosphate (or glycerone phosphate) from glycolysis is used by the cytosolic enzyme glycerol-3-phosphate dehydrogenase [NAD(+)] to synthesize sn-glycerol 3-phosphate. Second, the mitochondrial outer membrane enzyme glycerol-3-phosphate acyltransferase esterifies an acyl-group to the sn-1 position of sn-glycerol 3-phosphate to form 1-acyl-sn-glycerol 3-phosphate (lysophosphatidic acid or LPA). Third, the enzyme 1-acyl-sn-glycerol-3-phosphate acyltransferase converts LPA into phosphatidic acid (PA or 1,2-diacyl-sn-glycerol 3-phosphate) by esterifying an acyl-group to the sn-2 position of the glycerol backbone. PA is then transferred to the inner mitochondrial membrane to continue cardiolipin synthesis. Fourth, magnesium-dependent phosphatidate cytidylyltransferase catalyzes the conversion of PA into CDP-diacylglycerol. Fifth, CDP-diacylglycerol--glycerol-3-phosphate 3-phosphatidyltransferase synthesizes phosphatidylglycerophosphate (PGP). Sixth, phosphatidylglycerophosphatase and protein-tyrosine phosphatase dephosphorylates PGP to form phosphatidylglycerol (PG). Last, cardiolipin synthase catalyzes the synthesis of cardiolipin by transferring a phosphatidyl group from a second CDP-diacylglycerol to PG. It requires a divalent metal cation cofactor.

## Reactions among these elements
1. Dihydroxyacetone phosphate + NADH => Glycerol 3-phosphate + NAD; catalysed by Glycerol-3-phosphate dehydrogenase [NAD(+)], cytoplasmic (Gpd1)
2. Isododecanoyl-CoA + Glycerol 3-phosphate => Coenzyme A + LysoPA(i-12:0/0:0); catalysed by Glycerol-3-phosphate acyltransferase
3. LysoPA(i-12:0/0:0) + Anteisopentacosanoyl-CoA => PA(i-12:0/a-25:0) + Coenzyme A; catalysed by 1-Acyl-sn-glycerol-3-phosphate acyltransferase epsilon
4. Cytidine triphosphate + PA(i-12:0/a-25:0) => Pyrophosphate + CDP-DG(i-12:0/a-25:0); catalysed by Phosphatidate cytidylyltransferase 2
5. CDP-DG(i-12:0/a-25:0) + Glycerol 3-phosphate => PGP(i-12:0/a-25:0) + Cytidine monophosphate; catalysed by CDP-diacylglycerol--glycerol-3-phosphate 3-phosphatidyltransferase, mitochondrial

## Proteins
Glycerol-3-phosphate dehydrogenase [NAD(+)], cytoplasmic (Gpd1, P13707); Glycerol-3-phosphate dehydrogenase [NAD(+)], cytoplasmic (Gpd1, Q5DTS5); 1-Acyl-sn-glycerol-3-phosphate acyltransferase epsilon (Agpat5, Q9D1E8); 1-acyl-sn-glycerol-3-phosphate acyltransferase epsilon (Agpat5, Q8CGN6); Phosphatidate cytidylyltransferase 2 (Cds2, Q99L43); Phosphatidate cytidylyltransferase 2 (Cds2, Q6NSU1); CDP-diacylglycerol--glycerol-3-phosphate 3-phosphatidyltransferase, mitochondrial (Pgs1, Q8BHF7); CDP-diacylglycerol--glycerol-3-phosphate 3-phosphatidyltransferase, mitochondrial (Pgs1, Q8R4R7); Phosphatidylglycerophosphatase and protein-tyrosine phosphatase 1 (Ptpmt1, Q66GT5); Phosphatidylglycerophosphatase and protein-tyrosine phosphatase 1 (Ptpmt1, Q9D622); Glycerol-3-phosphate acyltransferase; Cardiolipin synthase

## Genes in the diagram
Gpam, Crls1

## Metabolites
Anteisopentacosanoyl-CoA; CDP-DG(a-17:0/i-12:0); CDP-DG(i-12:0/a-25:0); Coenzyme A; Cytidine monophosphate; Cytidine triphosphate; Dihydroxyacetone phosphate; Glycerol 3-phosphate; Hydrogen Ion; Isododecanoyl-CoA; LysoPA(i-12:0/0:0); NAD; NADH; PA(i-12:0/a-25:0); PG(16:0/16:0); PGP(i-12:0/a-25:0); Phosphate; Pyrophosphate; Water

## References
PMID 3027100, PMID 3755721, PMID 3015943, PMID 1721057, PMID 16682971, PMID 16141072